E3M18 (sirno/niche_expansion_data): NAD Metabolism
Organism: an organism or community that the file does not name
7 reactions and 6 genes.
The model file names no subsystems; reactions are grouped by the subsystem or pathway that their identifiers have in BiGG, VMH, KEGG or MetaCyc, so a group may be only a fragment of its pathway.

1. Nicotinate-mononucleotide adenylyltransferase, EC 6.3.5.1
   ATP + Deamino-NAD+ + L-Glutamine + H2O => AMP + L-Glutamate + H+ + Nicotinamide adenine dinucleotide + Diphosphate  (cytosol)
   Genes: SEED_fig_6666666_289143_peg_1882

2. Nicotinate D-ribonucleotide synthase (ATP), EC 2.7.1.173
   ATP + Nicotinate D-ribonucleoside => ADP + H+ + Nicotinate D-ribonucleotide  (cytosol)
   Genes: SEED_fig_6666666_289143_peg_3071

3. 5'-nucleotidase, EC 3.1.3.5
   H2O + Nicotinate D-ribonucleotide => Phosphate + Nicotinate D-ribonucleoside  (cytosol)
   Genes: SEED_fig_6666666_289143_peg_208

4. Nicotinamide ribonucleotide phosphohydrolase, EC 3.1.3.5
   H2O + NMN => Phosphate + N Ribosylnicotinamide C11H15N2O5  (cytosol)
   Genes: SEED_fig_6666666_289143_peg_208 or SEED_fig_6666666_289143_peg_3071

5. Purine nucleoside phosphorylase, EC 2.4.2.1
   Phosphate + N Ribosylnicotinamide C11H15N2O5 <=> H+ + Nicotinamide + Alpha-D-Ribose 1-phosphate  (cytosol)
   Genes: SEED_fig_6666666_289143_peg_330 or SEED_fig_6666666_289143_peg_601

6. NMN synthetase, EC 2.4.2.12
   H+ + Nicotinamide + 5-Phospho-alpha-D-ribose 1-diphosphate => NMN + Diphosphate  (cytosol)
   Genes: SEED_fig_6666666_289143_peg_826

7. Nucleotide phosphatase, EC 2.4.2.1
   H+ + Nicotinate + Alpha-D-Ribose 1-phosphate => Phosphate + Nicotinate D-ribonucleoside  (cytosol)
   Genes: SEED_fig_6666666_289143_peg_330